Cardiolipin Biosynthesis CL(15:0/i-15:0/i-19:0/24:0) (SMP0301093)

Organism: Mus musculus
Category: Metabolite Pathway / Metabolic

Reactions among these elements:
1. Dihydroxyacetone phosphate + NADH => Glycerol 3-phosphate + NAD; enzyme: Glycerol-3-phosphate dehydrogenase [NAD(+)], cytoplasmic (Gpd1)
2. CDP-DG(15:0/15:0) + Glycerol 3-phosphate => PGP(15:0/15:0) + Cytidine monophosphate; enzyme: CDP-diacylglycerol--glycerol-3-phosphate 3-phosphatidyltransferase, mitochondrial

Proteins:
Glycerol-3-phosphate dehydrogenase [NAD(+)], cytoplasmic (Gpd1, P13707); Glycerol-3-phosphate dehydrogenase [NAD(+)], cytoplasmic (Gpd1, Q5DTS5); 1-Acyl-sn-glycerol-3-phosphate acyltransferase epsilon (Agpat5, Q9D1E8); 1-acyl-sn-glycerol-3-phosphate acyltransferase epsilon (Agpat5, Q8CGN6); Phosphatidate cytidylyltransferase 2 (Cds2, Q99L43); Phosphatidate cytidylyltransferase 2 (Cds2, Q6NSU1); CDP-diacylglycerol--glycerol-3-phosphate 3-phosphatidyltransferase, mitochondrial (Pgs1, Q8BHF7); CDP-diacylglycerol--glycerol-3-phosphate 3-phosphatidyltransferase, mitochondrial (Pgs1, Q8R4R7); Phosphatidylglycerophosphatase and protein-tyrosine phosphatase 1 (Ptpmt1, Q66GT5); Phosphatidylglycerophosphatase and protein-tyrosine phosphatase 1 (Ptpmt1, Q9D622); Glycerol-3-phosphate acyltransferase; Cardiolipin synthase

Genes in the diagram:
Gpam, Crls1

Metabolites:
CDP-DG(15:0/15:0); Coenzyme A; Cytidine monophosphate; Cytidine triphosphate; Dihydroxyacetone phosphate; Glycerol 3-phosphate; Hydrogen Ion; LysoPA(15:0/0:0); NAD; NADH; Oleoyl-CoA; PA(15:0/15:0); PG(16:0/16:0); PGP(15:0/15:0); Phosphate; Pyrophosphate; Tetradecanoyl-CoA ; Water

Summary:
Cardiolipin (CL) is an important component of the inner mitochondrial membrane where it constitutes about 20% of the total lipid composition. It is essential for the optimal function of numerous enzymes that are involved in mitochondrial energy metabolism (Wikipedia). Cardiolipin biosynthesis occurs mainly in the mitochondria, but there also exists an alternative synthesis route for CDP-diacylglycerol that takes place in the endoplasmic reticulum. This second route may supplement this pathway. All membrane-localized enzymes are coloured dark green in the image. First, dihydroxyacetone phosphate (or glycerone phosphate) from glycolysis is used by the cytosolic enzyme glycerol-3-phosphate dehydrogenase [NAD(+)] to synthesize sn-glycerol 3-phosphate. Second, the mitochondrial outer membrane enzyme glycerol-3-phosphate acyltransferase esterifies an acyl-group to the sn-1 position of sn-glycerol 3-phosphate to form 1-acyl-sn-glycerol 3-phosphate (lysophosphatidic acid or LPA). Third, the enzyme 1-acyl-sn-glycerol-3-phosphate acyltransferase converts LPA into phosphatidic acid (PA or 1,2-diacyl-sn-glycerol 3-phosphate) by esterifying an acyl-group to the sn-2 position of the glycerol backbone. PA is then transferred to the inner mitochondrial membrane to continue cardiolipin synthesis. Fourth, magnesium-dependent phosphatidate cytidylyltransferase catalyzes the conversion of PA into CDP-diacylglycerol. Fifth, CDP-diacylglycerol--glycerol-3-phosphate 3-phosphatidyltransferase synthesizes phosphatidylglycerophosphate (PGP). Sixth, phosphatidylglycerophosphatase and protein-tyrosine phosphatase dephosphorylates PGP to form phosphatidylglycerol (PG). Last, cardiolipin synthase catalyzes the synthesis of cardiolipin by transferring a phosphatidyl group from a second CDP-diacylglycerol to PG. It requires a divalent metal cation cofactor.

References:
PMID 3027100, PMID 3755721, PMID 3015943, PMID 1721057, PMID 16682971, PMID 16141072